Reactions with no subsystem in Bacteroidales bacterium UBA3290 (part 1 of 2)
Subsystem of 1950478.0 (lanl/friendlyNets), a genome-scale metabolic model of Bacteroidales bacterium UBA3290. It holds 208 reactions and 146 genes.

1. FACOAL160(ISO) (rxn05250_c0), EC 6.2.1.3
   fa6 + ATP + CoA → AMP + fa6coa + PPi  (cytosol)
   Genes: MDA3822228.1 or MDA3822925.1 or MDA3821412.1

2. isohexadecanoyl-1-acylglycerol-3-phosphate O-acyltransferase (rxn10219_c0), EC 2.3.1.51
   1-isohexadecanoyl-sn-glycerol 3-phosphate + fa6coa → CoA + H+ + 1,2-diisohexadecanoyl-sn-glycerol 3-phosphate  (cytosol)
   Genes: MDA3823387.1

3. DNA replication (rxn13783_c0)
   → DNA replication  (cytosol)
   Genes: (MDA3823328.1 and (MDA3823281.1 or MDA3822759.1) and MDA3823924.1 and (MDA3821937.1 or MDA3822659.1) and (MDA3823050.1 or MDA3821280.1 or MDA3823723.1) and MDA3823414.1 and MDA3821936.1 and MDA3822564.1) or MDA3824259.1 or MDA3823433.1

4. biomass (bio1)
   0.00280616 Heme + 0.00280616 Siroheme + 0.00280616 Spermidine + 0.0311453 phosphatidylethanolamine dioctadecanoyl + 0.0311453 Phosphatidylglycerol dioctadecanoyl + 0.00280616 Mn2+ + 0.00280616 Co2+ + 0.00280616 Cu2+ + 0.0250106 core oligosaccharide lipid A + 0.00280616 Ca2+ + 0.0311453 Stearoylcardiolipin (B. subtilis) + 0.00280616 Calomide + 0.00280616 Tetrahydrofolate + 0.00280616 Ubiquinone-8 + 0.00280616 Fe2+ + 0.0250106 Peptidoglycan polymer (n subunits) + 0.00280616 Menaquinone 8 + 0.00280616 Riboflavin + 0.00280616 NAD + 40.1102 ATP + 0.219088 L-Glutamate + 0.0908319 UTP + 0.00280616 FMN + 0.00280616 CoA + 0.00280616 Sulfate + 0.427934 L-Alanine + DNA replication + 0.00280616 Zn2+ + 0.211073 L-Threonine + 0.00280616 10-Formyltetrahydrofolate + 0.00280616 Pyridoxal phosphate + 0.00280616 BIOT + 0.00280616 ACP + 0.246697 L-Arginine + 0.00280616 S-Adenosyl-L-methionine + 0.0157642 TTP + Protein biosynthesis + 0.135407 GTP + 0.375389 L-Leucine + 0.00280616 GSH + 0.200831 L-Aspartate + 0.184355 L-Proline + 0.0841036 CTP + 0.00280616 2-Demethylmenaquinone 8 + 0.241799 L-Isoleucine + 0.219088 L-Glutamine + 0.00280616 NADP + 0.00280616 5-Methyltetrahydrofolate + 0.50987 Glycine + 0.154519 L-Phenylalanine + RNA transcription + 0.00280616 Putrescine + 0.0162769 dCTP + 0.200831 L-Asparagine + 0.127801 L-Methionine + 0.00280616 UDP-N-acetylglucosamine + 0.0157642 dATP + 0.00280616 Cl- + 0.352233 L-Valine + 0.0250106 Bactoprenyl diphosphate + 0.120677 L-Tyrosine + 0.0472019 L-Tryptophan + 0.0162769 dGTP + 0.00280616 fe3 + 0.0761465 L-Cysteine + 0.00280616 TPP + 0.0792636 L-Histidine + 35.5403 H2O + 0.00280616 FAD + 0.179456 L-Serine + 0.00280616 K+ + 0.285438 L-Lysine + 0.00280616 Mg → Biomass + 0.00280616 Dimethylbenzimidazole + 0.00280616 apo-ACP + 40 ADP + 40 H+ + 0.4846 PPi + 39.9972 Phosphate + 0.0250106 Peptidoglycan polymer (n-1 subunits) + 0.00280616 Cobinamide  (cytosol)

5. Peptidoglycan subunit synthesis (rxn10199_c0)
   Peptidoglycan polymer (n-1 subunits) + Undecaprenyl-diphospho-N-acetylmuramoyl--N-acetylglucosamine-L-ala-D-glu-meso-2-6-diaminopimeloyl-D-ala-D-ala ⇌ Peptidoglycan polymer (n subunits) + Bactoprenyl diphosphate  (cytosol)
   Genes: MDA3821344.1 or MDA3822532.1

6. O16 antigen polymerase (periplasm) (rxn09023_c0)
   (O16 antigen)x2 undecaprenyl diphosphate + O16 antigen undecaprenyl diphosphate ⇌ Bactoprenyl diphosphate + (O16 antigen)x3 undecaprenyl diphosphate  (cytosol)
   Genes: MDA3823304.1

7. O16 antigen polymerase (periplasm) (rxn09022_c0)
   2 O16 antigen undecaprenyl diphosphate ⇌ Bactoprenyl diphosphate + (O16 antigen)x2 undecaprenyl diphosphate  (cytosol)
   Genes: MDA3823304.1

8. isohexadecanoyl-CDPdiacylglycerol-serine O-phosphatidyltransferase (rxn10231_c0), EC 2.7.8.8
   CDP-1,2-diisohexadecanoylglycerol + L-Serine → Diisohexadecanoylphosphatidylserine + CMP + 2 H+  (cytosol)
   Genes: MDA3822928.1

9. aminopeptidase (rxn12637_c0), EC 3.4.13.18
   gly-asp-L + H2O ⇌ Glycine + L-Aspartate  (cytosol)
   Genes: MDA3822198.1 or MDA3822198.1 or MDA3822746.1 or MDA3822632.1

10. Gly-Phe aminopeptidase (rxn12846_c0), EC 3.4.11.2
   Gly-Phe + H2O ⇌ L-Phenylalanine + Glycine  (cytosol)
   Genes: MDA3822198.1 or MDA3822198.1 or MDA3822746.1 or MDA3822632.1

11. aminopeptidase (rxn12641_c0), EC 3.4.13.18
   H2O + L-alanylglycine ⇌ L-Alanine + Glycine  (cytosol)
   Genes: MDA3822198.1 or MDA3822198.1 or MDA3822746.1 or MDA3822632.1

12. Gly-Try aminopeptidase (rxn12847_c0), EC 3.4.11.2
   Gly-Tyr + H2O ⇌ L-Tyrosine + Glycine  (cytosol)
   Genes: MDA3822198.1 or MDA3822198.1 or MDA3822746.1 or MDA3822632.1

13. aminopeptidase (rxn12646_c0), EC 3.4.13.18
   Gly-Gln + H2O ⇌ Glycine + L-Glutamine  (cytosol)
   Genes: MDA3822198.1 or MDA3822198.1 or MDA3822746.1 or MDA3822632.1

14. Gly-Cys aminopeptidase (rxn12844_c0), EC 3.4.11.2
   Gly-Cys + H2O ⇌ Glycine + L-Cysteine  (cytosol)
   Genes: MDA3822198.1 or MDA3822198.1 or MDA3822746.1 or MDA3822632.1

15. methionyl aminopeptidase (rxn12634_c0)
   gly-glu-L + H2O ⇌ L-Glutamate + Glycine  (cytosol)
   Genes: MDA3822198.1 or MDA3822198.1 or MDA3822746.1 or MDA3822632.1

16. methionyl aminopeptidase (rxn12640_c0)
   H2O + ala-L-glu-L ⇌ L-Glutamate + L-Alanine  (cytosol)
   Genes: MDA3822198.1 or MDA3822198.1 or MDA3822746.1 or MDA3822632.1

17. gamma-glutamyltranspeptidase family protein (rxn02792_c0), EC 2.3.2.2
   L-Glutamate + H+ + L-3-Cyanoalanine → gamma-Glutamyl-3-aminopropiononitrile + H2O + CO2  (cytosol)
   Genes: MDA3821278.1

18. methionyl aminopeptidase (rxn12644_c0)
   H2O + ala-L-Thr-L ⇌ L-Threonine + L-Alanine  (cytosol)
   Genes: MDA3822198.1 or MDA3822198.1 or MDA3822746.1 or MDA3822632.1

19. aminopeptidase (rxn12639_c0), EC 3.4.13.18
   Ala-Gln + H2O ⇌ L-Alanine + L-Glutamine  (cytosol)
   Genes: MDA3822198.1 or MDA3822198.1 or MDA3822746.1 or MDA3822632.1

20. aminopeptidase (rxn12633_c0), EC 3.4.13.18
   H2O + ala-L-asp-L ⇌ L-Alanine + L-Aspartate  (cytosol)
   Genes: MDA3822198.1 or MDA3822198.1 or MDA3822746.1 or MDA3822632.1

21. aminopeptidase (rxn12642_c0), EC 3.4.13.18
   Ala-His + H2O ⇌ L-Alanine + L-Histidine  (cytosol)
   Genes: MDA3822198.1 or MDA3822198.1 or MDA3822746.1 or MDA3822632.1

22. methionyl aminopeptidase (rxn12636_c0)
   met-L-ala-L + H2O + H+ ⇌ L-Alanine + L-Methionine  (cytosol)
   Genes: MDA3822198.1 or MDA3822198.1 or MDA3822746.1 or MDA3822632.1

23. UDP-N-acetylmuramate-alanine ligase (rxn11251_c0)
   ATP + L-Alanine + UDP-MurNAc → H2O + ADP + Phosphate + UDP-N-acetylmuramoyl-L-alanine  (cytosol)

24. L-methionine:thioredoxin-disulfide S-oxidoreductase [L-methionine (R)-S-oxide-forming] (rxn07439_c0), EC 1.8.4.14
   H2O + L-Methionine + trdox ⇌ L-Methionine (R)-S-oxide + trdrd  (cytosol)
   Genes: MDA3823161.1

25. O3-acetyl-L-serine:thiosulfate 2-amino-2-carboxyethyltransferase (reducing, L-cysteine-forming) (rxn05733_c0), EC 2.5.1.47, 2.5.1.49
   H2S2O3 + trdrd + O-Acetyl-L-serine → Sulfite + L-Cysteine + trdox + Acetate + H+  (cytosol)
   Genes: MDA3822926.1

26. citrate oxaloacetate-lyase (forming acetate from the pro-S carboxymethyl group of citrate) (rxn00265_c0), EC 4.1.3.6
   Citrate ⇌ Acetate + Oxaloacetate  (cytosol)
   Genes: MDA3822834.1 or MDA3822835.1 or MDA3822834.1

27. peptide-methionine:thioredoxin-disulfide S-oxidoreductase (rxn07438_c0), EC 1.8.4.12
   Peptide-L-methionine + H2O + trdox ⇌ Peptide-L-methionine (R)-S-oxide + trdrd  (cytosol)
   Genes: MDA3821303.1

28. hydrogen peroxide reductase (thioredoxin) (rxn09296_c0), EC 1.11.1.-
   H2O2 + trdrd → 2 H2O + trdox  (cytosol)
   Genes: MDA3822811.1

29. aminopeptidase (rxn12635_c0), EC 3.4.13.18
   H2O + Gly-Met ⇌ Glycine + L-Methionine  (cytosol)
   Genes: MDA3822198.1 or MDA3822198.1 or MDA3822746.1 or MDA3822632.1

30. Gly-Leu aminopeptidase (rxn12845_c0), EC 3.4.11.2
   Gly-Leu + H2O ⇌ Glycine + L-Leucine  (cytosol)
   Genes: MDA3822198.1 or MDA3822198.1 or MDA3822746.1 or MDA3822632.1

31. methionyl aminopeptidase (rxn12645_c0)
   H2O + gly-asn-L ⇌ Glycine + L-Asparagine  (cytosol)
   Genes: MDA3822198.1 or MDA3822198.1 or MDA3822746.1 or MDA3822632.1

32. Sulfate adenyltransferase (rxn09240_c0)
   GTP + Sulfate + H2O + ATP → GDP + APS + Phosphate + PPi + H+  (cytosol)
   Genes: MDA3821987.1 and MDA3821986.1

33. O-Succinylbenzoyl-CoA 1,4-dihydroxy-2-naphthoate-lyase (rxn02898_c0), EC 4.1.3.36
   Succinylbenzoyl-CoA → CoA + 1-4-Dihydroxy-2-naphthoate  (cytosol)
   Genes: MDA3821460.1

34. Lysophospholipase L1 (2-acylglycerophosphoethanolamine, n-C16:1) (periplasm) (rxn08807_c0), EC 3.1.1.5
   1-Acyl-sn-glycero-3-phosphoethanolamine hexadec-9-enoyl + H2O ⇌ Glycerophosphoethanolamine + hexadecenoate + H+  (cytosol)
   Genes: MDA3822438.1 or MDA3824025.1

35. Lysophospholipase L2 (2-acylglycerophosphoethanolamine, n-C12:0) (rxn08838_c0), EC 3.1.1.5
   2-Acyl-sn-glycero-3-phosphoethanolamine dodecanoyl + H2O ⇌ H+ + Glycerophosphoethanolamine + ddca  (cytosol)
   Genes: MDA3822438.1 or MDA3824025.1

36. Lysophospholipase L1 (2-acylglycerophosphoethanolamine, n-C18:1) (periplasm) (rxn08809_c0), EC 3.1.1.5
   L-2-Lysophosphatidylethanolamine + H2O ⇌ H+ + Glycerophosphoethanolamine + octadecenoate  (cytosol)
   Genes: MDA3822438.1 or MDA3824025.1

37. Lysophospholipase L2 (2-acylglycerophosphoethanolamine, n-C16:0) (rxn08841_c0), EC 3.1.1.5
   2-Acyl-sn-glycero-3-phosphoethanolamine (n-C16:0) + H2O ⇌ Palmitate + H+ + Glycerophosphoethanolamine  (cytosol)
   Genes: MDA3822438.1 or MDA3824025.1

38. Lysophospholipase L1 (2-acylglycerophosphotidate, n-C16:0) (periplasm) (rxn08799_c0), EC 3.1.1.5
   1-hexadecanoyl-sn-glycerol 3-phosphate + H2O ⇌ 2 H+ + Glycerol-3-phosphate + Palmitate  (cytosol)
   Genes: MDA3822438.1 or MDA3824025.1

39. Lysophospholipase L2 (2-acylglycerophosphotidate, n-C12:0) (rxn08817_c0), EC 3.1.1.5
   2-dodecanoyl-sn-glycerol 3-phosphate + H2O ⇌ ddca + 2 H+ + Glycerol-3-phosphate  (cytosol)
   Genes: MDA3822438.1 or MDA3824025.1

40. Lysophospholipase L1 (2-acylglycerophosphotidate, n-C12:0) (periplasm) (rxn08796_c0), EC 3.1.1.5
   1-dodecanoyl-sn-glycerol 3-phosphate + H2O ⇌ H+ + Glycerol-3-phosphate + ddca  (cytosol)
   Genes: MDA3822438.1 or MDA3824025.1

41. Lysophospholipase L2 (2-acylglycerophosphotidate, n-C18:1) (rxn08823_c0), EC 3.1.1.5
   2-octadec-11-enoyl-sn-glycerol 3-phosphate + H2O ⇌ octadecenoate + 2 H+ + Glycerol-3-phosphate  (cytosol)
   Genes: MDA3822438.1 or MDA3824025.1

42. Lysophospholipase L1 (2-acylglycerophosphotidate, n-C18:1) (periplasm) (rxn08802_c0), EC 3.1.1.5
   1-octadec-11-enoyl-sn-glycerol 3-phosphate + H2O ⇌ 2 H+ + Glycerol-3-phosphate + octadecenoate  (cytosol)
   Genes: MDA3822438.1 or MDA3824025.1

43. Lysophospholipase L2 (2-acylglycerophosphotidate, n-C18:0) (rxn08822_c0), EC 3.1.1.5
   2-octadecanoyl-sn-glycerol 3-phosphate + H2O ⇌ ocdca + 2 H+ + Glycerol-3-phosphate  (cytosol)
   Genes: MDA3822438.1 or MDA3824025.1

44. Lysophospholipase L1 (2-acylglycerophosphotidate, n-C18:0) (periplasm) (rxn08801_c0), EC 3.1.1.5
   H2O + 1-octadecanoyl-sn-glycerol 3-phosphate ⇌ H+ + Glycerol-3-phosphate + ocdca  (cytosol)
   Genes: MDA3822438.1 or MDA3824025.1

45. Lysophospholipase L2 (2-acylglycerophosphotidate, n-C16:1) (rxn08821_c0), EC 3.1.1.5
   2-hexadec-9-enoyl-sn-glycerol 3-phosphate + H2O ⇌ 2 H+ + Glycerol-3-phosphate + hexadecenoate  (cytosol)
   Genes: MDA3822438.1 or MDA3824025.1

46. glycerol-3-phosphate dehydrogenase (menaquinone-8) (rxn08557_c0), EC 1.1.99.5
   Glycerol-3-phosphate + Menaquinone 8 → Glycerone-phosphate + Menaquinol 8  (cytosol)
   Genes: MDA3821219.1

47. Glycerone phosphate phosphohydrolase (alkaline optimum) (rxn00743_c0), EC 3.1.3.1, 3.1.3.2
   H2O + Glycerone-phosphate → Glycerone + Phosphate  (cytosol)
   Genes: MDA3821247.1 or MDA3823014.1

48. Lysophospholipase L2 (2-acylglycerophosphotidate, n-C16:0) (rxn08820_c0), EC 3.1.1.5
   2-hexadecanoyl-sn-glycerol 3-phosphate + H2O ⇌ 2 H+ + Glycerol-3-phosphate + Palmitate  (cytosol)
   Genes: MDA3822438.1 or MDA3824025.1

49. Lysophospholipase L2 (2-acylglycerophosphotidate, n-C14:0) (rxn08818_c0), EC 3.1.1.5
   2-tetradecanoyl-sn-glycerol 3-phosphate + H2O ⇌ 2 H+ + Glycerol-3-phosphate + Myristic acid  (cytosol)
   Genes: MDA3822438.1 or MDA3824025.1

50. Lysophospholipase L1 (2-acylglycerophosphotidate, n-C16:1) (periplasm) (rxn08800_c0), EC 3.1.1.5
   H2O + 1-hexadec-9-enoyl-sn-glycerol 3-phosphate ⇌ 2 H+ + Glycerol-3-phosphate + hexadecenoate  (cytosol)
   Genes: MDA3822438.1 or MDA3824025.1

51. Lysophospholipase L1 (2-acylglycerophosphotidate, n-C14:0) (periplasm) (rxn08797_c0), EC 3.1.1.5
   H2O + 1-tetradecanoyl-sn-glycerol 3-phosphate ⇌ H+ + Glycerol-3-phosphate + Myristic acid  (cytosol)
   Genes: MDA3822438.1 or MDA3824025.1

52. Lysophospholipase L2 (2-acylglycerophosphoethanolamine, n-C14:0) (rxn08839_c0), EC 3.1.1.5
   2-Acyl-sn-glycero-3-phosphoethanolamine tetradecanoyl + H2O ⇌ Myristic acid + H+ + Glycerophosphoethanolamine  (cytosol)
   Genes: MDA3822438.1 or MDA3824025.1

53. Lysophospholipase L2 (2-acylglycerophosphoethanolamine, n-C18:1) (rxn08844_c0), EC 3.1.1.5
   2-Acyl-sn-glycero-3-phosphoethanolamine octadec-11-enoyl + H2O ⇌ H+ + Glycerophosphoethanolamine + octadecenoate  (cytosol)
   Genes: MDA3822438.1 or MDA3824025.1

54. Lysophospholipase L2 (2-acylglycerophosphoethanolamine, n-C18:0) (rxn08843_c0), EC 3.1.1.5
   2-Acyl-sn-glycero-3-phosphoethanolamine (n-C18:0) + H2O ⇌ H+ + Glycerophosphoethanolamine + ocdca  (cytosol)
   Genes: MDA3822438.1 or MDA3824025.1

55. Lysophospholipase L1 (2-acylglycerophosphoethanolamine, n-C14:0) (periplasm) (rxn08804_c0), EC 3.1.1.5
   1-Acyl-sn-glycero-3-phosphoethanolamine tetradecanoyl + H2O ⇌ H+ + Glycerophosphoethanolamine + Myristic acid  (cytosol)
   Genes: MDA3822438.1 or MDA3824025.1

56. Lysophospholipase L1 (2-acylglycerophosphoethanolamine, n-C12:0) (periplasm) (rxn08803_c0), EC 3.1.1.5
   1-Acyl-sn-glycero-3-phosphoethanolamine dodecanoyl + H2O ⇌ H+ + Glycerophosphoethanolamine + ddca  (cytosol)
   Genes: MDA3822438.1 or MDA3824025.1

57. Lysophospholipase L1 (2-acylglycerophosphoethanolamine, n-C16:0) (periplasm) (rxn08806_c0), EC 3.1.1.5
   1-Acyl-sn-glycero-3-phosphoethanolamine hexadecanoyl + H2O ⇌ H+ + Palmitate + Glycerophosphoethanolamine  (cytosol)
   Genes: MDA3822438.1 or MDA3824025.1

58. Lysophospholipase L1 (2-acylglycerophosphoglycerol, n-C16:0) (periplasm) (rxn08813_c0), EC 3.1.1.5
   1-Acyl-sn-glycero-3-phosphoglycerol hexadecanoyl + H2O ⇌ H+ + Palmitate + Glycerophosphoglycerol  (cytosol)
   Genes: MDA3822438.1 or MDA3824025.1

59. Lysophospholipase L2 (2-acylglycerophosphoglycerol, n-C16:0) (rxn08848_c0), EC 3.1.1.5
   2-Acyl-sn-glycero-3-phosphoglycerol hexadecanoyl + H2O ⇌ H+ + Palmitate + Glycerophosphoglycerol  (cytosol)
   Genes: MDA3822438.1 or MDA3824025.1

60. Lysophospholipase L1 (2-acylglycerophosphoglycerol, n-C16:1) (periplasm) (rxn08814_c0), EC 3.1.1.5
   1-Acyl-sn-glycero-3-phosphoglycerol hexadec-9-enoyl + H2O ⇌ Glycerophosphoglycerol + H+ + hexadecenoate  (cytosol)
   Genes: MDA3822438.1 or MDA3824025.1

61. Lysophospholipase L2 (2-acylglycerophosphoglycerol, n-C12:0) (rxn08845_c0), EC 3.1.1.5
   2-Acyl-sn-glycero-3-phosphoglycerol dodecanoyl + H2O ⇌ H+ + ddca + Glycerophosphoglycerol  (cytosol)
   Genes: MDA3822438.1 or MDA3824025.1

62. Lysophospholipase L1 (2-acylglycerophosphoglycerol, n-C12:0) (periplasm) (rxn08810_c0), EC 3.1.1.5
   1-Acyl-sn-glycero-3-phosphoglycerol dodecanoyl + H2O ⇌ H+ + ddca + Glycerophosphoglycerol  (cytosol)
   Genes: MDA3822438.1 or MDA3824025.1

63. Lysophospholipase L1 (2-acylglycerophosphoglycerol, n-C18:0) (periplasm) (rxn08815_c0), EC 3.1.1.5
   1-Acyl-sn-glycero-3-phosphoglycerol octadecanoyl + H2O ⇌ H+ + ocdca + Glycerophosphoglycerol  (cytosol)
   Genes: MDA3822438.1 or MDA3824025.1

64. Lysophospholipase L2 (2-acylglycerophosphoglycerol, n-C18:0) (rxn08850_c0), EC 3.1.1.5
   2-Acyl-sn-glycero-3-phosphoglycerol octadecanoyl + H2O ⇌ H+ + ocdca + Glycerophosphoglycerol  (cytosol)
   Genes: MDA3822438.1 or MDA3824025.1

65. Lysophospholipase L1 (2-acylglycerophosphoglycerol, n-C14:1) (periplasm) (rxn08812_c0), EC 3.1.1.5
   1-Acyl-sn-glycero-3-phosphoglycerol tetradec-7-enoyl + H2O ⇌ H+ + Glycerophosphoglycerol + tetradecenoate  (cytosol)
   Genes: MDA3822438.1 or MDA3824025.1

66. Lysophospholipase L2 (2-acylglycerophosphoglycerol, n-C14:0) (rxn08846_c0), EC 3.1.1.5
   2-Acyl-sn-glycero-3-phosphoglycerol tetradecanoyl + H2O ⇌ H+ + Glycerophosphoglycerol + Myristic acid  (cytosol)
   Genes: MDA3822438.1 or MDA3824025.1

67. Lysophospholipase L2 (2-acylglycerophosphoglycerol, n-C18:1) (rxn08851_c0), EC 3.1.1.5
   2-Acyl-sn-glycero-3-phosphoglycerol octadec-11-enoyl + H2O ⇌ H+ + Glycerophosphoglycerol + octadecenoate  (cytosol)
   Genes: MDA3822438.1 or MDA3824025.1

68. Lysophospholipase L1 (2-acylglycerophosphoglycerol, n-C14:0) (periplasm) (rxn08811_c0), EC 3.1.1.5
   1-Acyl-sn-glycero-3-phosphoglycerol tetradecanoyl + H2O ⇌ H+ + Glycerophosphoglycerol + Myristic acid  (cytosol)
   Genes: MDA3822438.1 or MDA3824025.1

69. Lysophospholipase L1 (2-acylglycerophosphoglycerol, n-C18:1) (periplasm) (rxn08816_c0), EC 3.1.1.5
   1-Acyl-sn-glycero-3-phosphoglycerol octadec-11-enoyl + H2O ⇌ H+ + Glycerophosphoglycerol + octadecenoate  (cytosol)
   Genes: MDA3822438.1 or MDA3824025.1

70. Lysophospholipase L2 (2-acylglycerophosphoglycerol, n-C16:1) (rxn08849_c0), EC 3.1.1.5
   2-Acyl-sn-glycero-3-phosphoglycerol hexadec-9-enoyl + H2O ⇌ H+ + Glycerophosphoglycerol + hexadecenoate  (cytosol)
   Genes: MDA3822438.1 or MDA3824025.1

71. fatty-acid--CoA ligase (hexadecenoate), peroxisomal (rxn09450_c0)
   ATP + CoA + hexadecenoate → Hexadecenoyl-CoA + PPi + AMP  (cytosol)
   Genes: MDA3822228.1 or MDA3822925.1 or MDA3821412.1

72. Lysophospholipase L2 (2-acylglycerophosphoethanolamine, n-C16:1) (rxn08842_c0), EC 3.1.1.5
   2-Acyl-sn-glycero-3-phosphoethanolamine hexadec-9-enoyl + H2O ⇌ H+ + Glycerophosphoethanolamine + hexadecenoate  (cytosol)
   Genes: MDA3822438.1 or MDA3824025.1

73. Lysophospholipase L1 (2-acylglycerophosphoethanolamine, n-C14:1) (periplasm) (rxn08805_c0), EC 3.1.1.5
   1-Acyl-sn-glycero-3-phosphoethanolamine tetradec-7-enoyl + H2O ⇌ H+ + Glycerophosphoethanolamine + tetradecenoate  (cytosol)
   Genes: MDA3822438.1 or MDA3824025.1

74. fatty-acid--CoA ligase (octadecenoate) (rxn09448_c0)
   ATP + CoA + octadecenoate → Octadecenoyl-CoA + PPi + AMP  (cytosol)
   Genes: MDA3822228.1 or MDA3822925.1 or MDA3821412.1

75. Lactose galactohydrolase (rxn00816_c0), EC 3.2.1.108, 3.2.1.23
   LACT + H2O ⇌ Galactose + D-Glucose  (cytosol)
   Genes: MDA3823701.1 or MDA3822768.1 or MDA3823033.1 or MDA3822141.1 or MDA3821233.1 or MDA3822884.1 or MDA3821268.1 or MDA3821312.1 or MDA3824072.1 or MDA3821142.1 or MDA3824111.1 or MDA3824063.1 or MDA3821190.1 or MDA3821489.1

76. Maltodextrin glucosidase (maltopentaose) (rxn08934_c0)
   Maltopentaose + H2O ⇌ Maltotetraose + D-Glucose  (cytosol)
   Genes: MDA3822001.1 or MDA3824023.1 or MDA3821205.1

77. Maltodextrin glucosidase (maltohexaose) (rxn08935_c0)
   H2O + Maltohexaose ⇌ D-Glucose + Maltopentaose  (cytosol)
   Genes: MDA3822001.1 or MDA3824023.1 or MDA3821205.1

78. Amylomaltase (maltohexaose) (rxn08129_c0), EC 2.4.1.25
   Maltose + Maltohexaose ⇌ Maltoheptaose + D-Glucose  (cytosol)
   Genes: MDA3824108.1

79. Maltodextrin phosphorylase (maltopentaose) (rxn08941_c0)
   Phosphate + Maltopentaose ⇌ Glucose-1-phosphate + Maltotetraose  (cytosol)
   Genes: MDA3824313.1 or MDA3822625.1 or MDA3823230.1

80. 1,4-alpha-glucan-branching enzyme (rxn05740_c0)
   Glycogen + Phosphate ⇌ glycogen(n-1) + Glucose-1-phosphate  (cytosol)
   Genes: MDA3824313.1 or MDA3822625.1 or MDA3823230.1

81. Maltodextrin phosphorylase (maltohexaose) (rxn08942_c0)
   Phosphate + Maltohexaose ⇌ Glucose-1-phosphate + Maltopentaose  (cytosol)
   Genes: MDA3824313.1 or MDA3822625.1 or MDA3823230.1

82. isotetradecanoyl-CDPdiacylglycerol-serine O-phosphatidyltransferase (rxn10228_c0), EC 2.7.8.8
   CDP-1,2-diisotetradecanoylglycerol + L-Serine → Diisotetradecanoylphosphatidylserine + CMP + 2 H+  (cytosol)
   Genes: MDA3822928.1

83. diacylglycerol kinase (n-C14:1) (rxn08296_c0), EC 2.7.1.107
   1,2-Diacyl-sn-glycerol ditetradec-7-enoyl + ATP → 1,2-ditetradec-7-enoyl-sn-glycerol 3-phosphate + ADP  (cytosol)
   Genes: MDA3823043.1

84. anteisoheptadecanoyl-Diacylglycerol kinase (rxn10254_c0), EC 2.7.1.107
   1,2-Dianteisoheptadecanoyl-sn-glycerol + ATP ⇌ 1,2-dianteisoheptadecanoyl-sn-glycerol 3-phosphate + ADP  (cytosol)
   Genes: MDA3823043.1

85. 5-methyl-3-hydroxy-hexanoyl-ACP hydro-lyase (rxn05386_c0), EC 4.2.1.0
   5-methyl-3-hydroxy-hexanoyl-ACP ⇌ 5-methyl-trans-hex-2-enoyl-ACP + H2O  (cytosol)
   Genes: MDA3822730.1 or MDA3821339.1

86. Phosphatidylserine syntase (n-C14:0) (rxn09206_c0), EC 2.7.8.8
   CDP-1,2-ditetradecanoylglycerol + L-Serine → phosphatidylserine ditetradecanoyl + CMP + 2 H+  (cytosol)
   Genes: MDA3822928.1

87. Phosphatidylserine syntase (n-C16:1) (rxn09209_c0), EC 2.7.8.8
   CDP-1,2-dihexadec-9-enoylglycerol + L-Serine → phosphatidylserine dihexadec-9-enoyl + CMP + 2 H+  (cytosol)
   Genes: MDA3822928.1

88. NADH dehydrogenase (menaquinone-8 & 0 protons) (rxn08971_c0), EC 1.6.5.3
   Menaquinone 8 + NADH + H+ → Menaquinol 8 + NAD  (cytosol)
   Genes: MDA3823234.1

89. 7-methyl-3-hydroxy-octanoyl-ACP hydro-lyase (rxn05390_c0), EC 4.2.1.0
   7-methyl-3-hydroxy-octanoyl-ACP ⇌ 7-methyl-trans-oct-2-enoyl-ACP + H2O  (cytosol)
   Genes: MDA3822730.1 or MDA3821339.1

90. dihydroorotic acid (menaquinone-8) (rxn08336_c0), EC 1.3.3.1
   S-Dihydroorotate + Menaquinone 8 → Orotate + Menaquinol 8  (cytosol)
   Genes: MDA3823057.1

91. anteisopentadecanoyl-CDPdiacylglycerol-serine O-phosphatidyltransferase (rxn10230_c0), EC 2.7.8.8
   CDP-1,2-dianteisopentadecanoylglycerol + L-Serine → Dianteisopentadecanoylphosphatidylserine + CMP + 2 H+  (cytosol)
   Genes: MDA3822928.1

92. NAD kinase (dTTP) (rxn10060_c0), EC 2.7.1.23
   TTP + NAD → dTDP + NADP + H+  (cytosol)
   Genes: MDA3822963.1

93. methionyl aminopeptidase (rxn12638_c0)
   gly-pro-L + H2O → L-Proline + Glycine  (cytosol)
   Genes: MDA3822198.1 or MDA3822198.1 or MDA3822746.1 or MDA3822632.1

94. FACOAL150(anteiso) (rxn05248_c0), EC 6.2.1.3
   fa4 + ATP + CoA → fa4coa + PPi + AMP  (cytosol)
   Genes: MDA3822228.1 or MDA3822925.1 or MDA3821412.1

95. anteisopentadecanoyl-1-acylglycerol-3-phosphate O-acyltransferase (rxn10218_c0), EC 2.3.1.51
   1-anteisopentadecanoyl-sn-glycerol 3-phosphate + fa4coa → CoA + H+ + 1,2-dianteisopentadecanoyl-sn-glycerol 3-phosphate  (cytosol)
   Genes: MDA3823387.1

96. anteisopentadecanoyl-Diacylglycerol kinase (rxn10257_c0), EC 2.7.1.107
   1,2-Dianteisopentadecanoyl-sn-glycerol + ATP ⇌ 1,2-dianteisopentadecanoyl-sn-glycerol 3-phosphate + ADP  (cytosol)
   Genes: MDA3823043.1

97. lactate oxidation (rxn08792_c0), EC 1.1.2.3
   L-Lactate + Ubiquinone-8 → Pyruvate + Ubiquinol-8  (cytosol)
   Genes: MDA3822719.1

98. UTP:pyruvate 2-O-phosphotransferase (rxn00460_c0), EC 2.7.1.40
   UTP + Pyruvate → UDP + Phosphoenolpyruvate + H+  (cytosol)
   Genes: MDA3821695.1

99. pyruvate ferredoxin oxidoreductase (rxn05938_c0), EC 1.2.7.1
   Reducedferredoxin + CO2 + Acetyl-CoA + H+ ⇌ Oxidizedferredoxin + CoA + Pyruvate  (cytosol)
   Genes: MDA3822326.1 or MDA3822328.1 or MDA3822325.1 or MDA3823069.1 or MDA3823257.1